One subsystem of AGORA2 Staphylococcus aureus M1188, a genome-scale metabolic model of Staphylococcus aureus M1188, version 2.01: 3 reactions and 3 genes.

1. L-arabinitol:NADP oxidoreductase, EC 1.1.1.21
   L-arabinitol + NADP+ ⇌ L-arabinose + H+ + NADPH  (cytosol)
   Genes: U71_RS05020 or U71_RS10555

2. L-ribulose-5-phosphate 3-epimerase, EC 5.1.3.22, 5.-.-.-
   L-Ribulose 5-phosphate ⇌ L-Xylulose 5-phosphate  (cytosol)
   Genes: 1158473.3.678_38.peg

3. UDPglucoseNAD+ oxidoreductase, EC 1.1.1.22
   H2O + 2 NAD+ + UDPglucose ⇌ 3 H+ + 2 NADH + UDP-D-glucuronate  (cytosol)

Subsystem: Pentose and glucuronate interconversions